Glutamate metabolism in an organism or community that the file does not name
Subsystem of ST32123_grampos_2022gapclosed (jeremymchacon/comets_protocols), a genome-scale metabolic model of an organism or community that the file does not name. It holds 7 reactions and 13 genes.
The model file names no subsystems; reactions are grouped by the subsystem or pathway that their identifiers have in BiGG, VMH, KEGG or MetaCyc, so a group may be only a fragment of its pathway.

1. Glutamine synthetase, EC 6.3.1.2
   ATP + L-Glutamate + Ammonium → ADP + L-Glutamine + H+ + Phosphate  (cytosol)
   Genes: G_ST2782289109 or (G_ST2782288446 and ST2782289097 and ST2782289141 and ST2782293064)

2. Glutaminase, EC 6.3.5.5
   L-Glutamine + H2O → L-Glutamate + Ammonium  (cytosol)
   Genes: G_ST2782288366 or ST2782294159

3. Glutamate Decarboxylase, EC 4.1.1.15
   L-Glutamate + H+ → 4-Aminobutanoate + CO2  (cytosol)
   Genes: ST2782291422

4. Glutamate dehydrogenase  NAD, EC 1.4.1.4
   L-Glutamate + H2O + Nicotinamide adenine dinucleotide → 2-Oxoglutarate + H+ + Nicotinamide adenine dinucleotide - reduced + Ammonium  (cytosol)
   Genes: G_ST2782290024 or ST2782293950

5. Glutamate dehydrogenase (NADP), EC 1.4.1.4
   L-Glutamate + H2O + Nicotinamide adenine dinucleotide phosphate ⇌ 2-Oxoglutarate + H+ + Nicotinamide adenine dinucleotide phosphate - reduced + Ammonium  (cytosol)
   Genes: ST2782293950

6. Glutamate synthase  NADH2, EC 1.4.1.14
   2-Oxoglutarate + L-Glutamine + H+ + Nicotinamide adenine dinucleotide - reduced → 2 L-Glutamate + Nicotinamide adenine dinucleotide  (cytosol)
   Genes: ST2782295169

7. Glutamate synthase (NADPH), EC 1.4.1.13
   2-Oxoglutarate + L-Glutamine + H+ + Nicotinamide adenine dinucleotide phosphate - reduced → 2 L-Glutamate + Nicotinamide adenine dinucleotide phosphate  (cytosol)
   Genes: G_ST2782288920 and ST2782288921